# Biosynthesis of amino acids - Blattabacterium sp. (Blattella germanica) Bge
KEGG pathway bbl01230
Organism: Blattabacterium sp. (Blattella germanica) Bge (Prokaryotes > Bacteria > Bacteroidota > Blattabacterium)
Genes are placed on KEGG's reference pathway by orthology. The organism may not use every step.
Class: Pathway map

This map presents a modular architecture of the biosynthesis pathways of twenty amino acids, which may be viewed as consisting of the core part and its extensions. The core part is the KEGG module for conversion of three-carbon compounds from glyceraldehyde-3P to pyruvate, together with the pathways around serine and glycine. This KEGG module is the most conserved one in the KEGG MODULE database and is found in almost all the completely sequenced genomes. The extensions are the pathways containing the reaction modules RM001, RM033, RM032, and RM002 for biosynthesis of branched-chain amino acids (left) and basic amino acids (bottom), and the pathways for biosynthesis of histidine and aromatic amino acids (top right). It is interesting to note that the so-called essential amino acids that cannot be synthesized in human and other organisms generally appear in these extensions. Furthermore, the bottom extension of basic amino acids appears to be most divergent containing multiple pathways for lysine biosynthesis and multiple gene sets for arginine biosynthesis.

Lysine biosynthesis, DAP aminotransferase pathway, aspartate => lysine (module M00527, complete in this genome):
1. L-Aspartate => 4-Phospho-L-aspartate. ATP + L-Aspartate <=> ADP + 4-Phospho-L-aspartate (R00480, EC 2.7.2.4). Catalysed by bifunctional aspartokinase / homoserine dehydrogenase 1: thrA (BLBBGE_501).
2. 4-Phospho-L-aspartate => L-Aspartate 4-semialdehyde. L-Aspartate 4-semialdehyde + Orthophosphate + NADP+ <=> 4-Phospho-L-aspartate + NADPH + H+ (R02291, EC 1.2.1.11). Catalysed by aspartate-semialdehyde dehydrogenase: asd (BLBBGE_299).
3. L-Aspartate 4-semialdehyde => (2S,4S)-4-Hydroxy-2,3,4,5-tetrahydrodipicolinate. L-Aspartate 4-semialdehyde + Pyruvate <=> (2S,4S)-4-Hydroxy-2,3,4,5-tetrahydrodipicolinate + H2O (R10147, EC 4.3.3.7). Catalysed by 4-hydroxy-tetrahydrodipicolinate synthase: dapA (BLBBGE_210).
4. (2S,4S)-4-Hydroxy-2,3,4,5-tetrahydrodipicolinate => 2,3,4,5-Tetrahydrodipicolinate. 2,3,4,5-Tetrahydrodipicolinate + NAD+ + H2O <=> (2S,4S)-4-Hydroxy-2,3,4,5-tetrahydrodipicolinate + NADH + H+ (R04198, EC 1.17.1.8). Catalysed by 4-hydroxy-tetrahydrodipicolinate reductase: dapB (BLBBGE_551). Alternatively: 2,3,4,5-Tetrahydrodipicolinate + NADP+ + H2O <=> (2S,4S)-4-Hydroxy-2,3,4,5-tetrahydrodipicolinate + NADPH + H+ (R04199, EC 1.17.1.8). Catalysed by 4-hydroxy-tetrahydrodipicolinate reductase: dapB.
5. 2,3,4,5-Tetrahydrodipicolinate => LL-2,6-Diaminoheptanedioate. LL-2,6-Diaminoheptanedioate + 2-Oxoglutarate <=> 2,3,4,5-Tetrahydrodipicolinate + L-Glutamate + H2O (R07613, EC 2.6.1.83). Catalysed by LL-diaminopimelate aminotransferase: BLBBGE_342.
6. LL-2,6-Diaminoheptanedioate <=> meso-2,6-Diaminoheptanedioate (R02735, EC 5.1.1.7). Catalysed by diaminopimelate epimerase: dapF (BLBBGE_397).
7. meso-2,6-Diaminoheptanedioate => L-Lysine. meso-2,6-Diaminoheptanedioate <=> L-Lysine + CO2 (R00451, EC 4.1.1.20). Catalysed by diaminopimelate decarboxylase: lysA (BLBBGE_331).

Histidine biosynthesis, PRPP => histidine (module M00026, complete in this genome):
1. 5-Phospho-alpha-D-ribose 1-diphosphate => 1-(5-Phospho-D-ribosyl)-ATP. 1-(5-Phospho-D-ribosyl)-ATP + Diphosphate <=> ATP + 5-Phospho-alpha-D-ribose 1-diphosphate (R01071, EC 2.4.2.17). Catalysed by ATP phosphoribosyltransferase: hisG (BLBBGE_433).
2. 1-(5-Phospho-D-ribosyl)-ATP => Phosphoribosyl-AMP. 1-(5-Phospho-D-ribosyl)-ATP + H2O <=> Phosphoribosyl-AMP + Diphosphate (R04035, EC 3.6.1.31). Catalysed by phosphoribosyl-AMP cyclohydrolase / phosphoribosyl-ATP pyrophosphohydrolase: hisI (BLBBGE_440).
3. Phosphoribosyl-AMP => 5-(5-Phospho-D-ribosylaminoformimino)-1-(5-phosphoribosyl)-imidazole-4-carboxamide. Phosphoribosyl-AMP + H2O <=> 5-(5-Phospho-D-ribosylaminoformimino)-1-(5-phosphoribosyl)-imidazole-4-carboxamide (R04037, EC 3.5.4.19). Catalysed by phosphoribosyl-AMP cyclohydrolase / phosphoribosyl-ATP pyrophosphohydrolase: hisI.
4. 5-(5-Phospho-D-ribosylaminoformimino)-1-(5-phosphoribosyl)-imidazole-4-carboxamide <=> N-(5'-Phospho-D-1'-ribulosylformimino)-5-amino-1-(5''-phospho-D-ribosyl)-4-imidazolecarboxamide (R04640, EC 5.3.1.16). Catalysed by phosphoribosylformimino-5-aminoimidazole carboxamide ribotide isomerase: hisA (BLBBGE_438).
5. N-(5'-Phospho-D-1'-ribulosylformimino)-5-amino-1-(5''-phospho-D-ribosyl)-4-imidazolecarboxamide => D-erythro-1-(Imidazol-4-yl)glycerol 3-phosphate. N-(5'-Phospho-D-1'-ribulosylformimino)-5-amino-1-(5''-phospho-D-ribosyl)-4-imidazolecarboxamide + L-Glutamine <=> D-erythro-1-(Imidazol-4-yl)glycerol 3-phosphate + 1-(5'-Phosphoribosyl)-5-amino-4-imidazolecarboxamide + L-Glutamate (R04558, EC 4.3.2.10). Catalysed by imidazole glycerol-phosphate synthase subunit HisF: hisF (BLBBGE_439); imidazole glycerol-phosphate synthase subunit HisH: hisH (BLBBGE_437).
6. D-erythro-1-(Imidazol-4-yl)glycerol 3-phosphate => 3-(Imidazol-4-yl)-2-oxopropyl phosphate. D-erythro-1-(Imidazol-4-yl)glycerol 3-phosphate <=> 3-(Imidazol-4-yl)-2-oxopropyl phosphate + H2O (R03457, EC 4.2.1.19). Catalysed by imidazoleglycerol-phosphate dehydratase / histidinol-phosphatase: hisB (BLBBGE_436).
7. 3-(Imidazol-4-yl)-2-oxopropyl phosphate => L-Histidinol phosphate. L-Histidinol phosphate + 2-Oxoglutarate <=> 3-(Imidazol-4-yl)-2-oxopropyl phosphate + L-Glutamate (R03243, EC 2.6.1.9). Catalysed by histidinol-phosphate aminotransferase: hisC (BLBBGE_435).
8. L-Histidinol phosphate => L-Histidinol. L-Histidinol phosphate + H2O <=> L-Histidinol + Orthophosphate (R03013, EC 3.1.3.15). Catalysed by imidazoleglycerol-phosphate dehydratase / histidinol-phosphatase: hisB.
9. L-Histidinol => L-Histidinal. L-Histidinol + NAD+ <=> L-Histidinal + NADH + H+ (R03012, EC 1.1.1.23). Catalysed by histidinol dehydrogenase: hisD (BLBBGE_434).
10. L-Histidinal => L-Histidine. L-Histidinal + H2O + NAD+ <=> L-Histidine + NADH + H+ (R01163, EC 1.1.1.23). Catalysed by histidinol dehydrogenase: hisD.

Tryptophan biosynthesis, chorismate => tryptophan (module M00023, complete in this genome):
1. Chorismate => Anthranilate. Chorismate + Ammonia <=> Anthranilate + Pyruvate + H2O (R00985, EC 4.1.3.27). Catalysed by anthranilate synthase component I: trpE (BLBBGE_421); anthranilate synthase component II: trpD (BLBBGE_422). Alternatively: Chorismate + L-Glutamine <=> Anthranilate + Pyruvate + L-Glutamate (R00986, EC 4.1.3.27). Catalysed by anthranilate synthase component I: trpE; anthranilate synthase component II: trpD.
2. Anthranilate => N-(5-Phospho-D-ribosyl)anthranilate. N-(5-Phospho-D-ribosyl)anthranilate + Diphosphate <=> Anthranilate + 5-Phospho-alpha-D-ribose 1-diphosphate (R01073, EC 2.4.2.18). Catalysed by anthranilate phosphoribosyltransferase: trpD (BLBBGE_423).
3. N-(5-Phospho-D-ribosyl)anthranilate <=> 1-(2-Carboxyphenylamino)-1-deoxy-D-ribulose 5-phosphate (R03509, EC 5.3.1.24). Catalysed by phosphoribosylanthranilate isomerase: trpFB (BLBBGE_425).
4. 1-(2-Carboxyphenylamino)-1-deoxy-D-ribulose 5-phosphate => Indoleglycerol phosphate. 1-(2-Carboxyphenylamino)-1-deoxy-D-ribulose 5-phosphate <=> Indoleglycerol phosphate + CO2 + H2O (R03508, EC 4.1.1.48). Catalysed by indole-3-glycerol phosphate synthase: trpC (BLBBGE_424).
5. Indoleglycerol phosphate => L-Tryptophan. L-Serine + Indoleglycerol phosphate <=> L-Tryptophan + D-Glyceraldehyde 3-phosphate + H2O (R02722, EC 4.2.1.20). Catalysed by tryptophan synthase alpha chain: trpA (BLBBGE_426); tryptophan synthase beta chain: trpFB.

Threonine biosynthesis, aspartate => homoserine => threonine (module M00018, complete in this genome):
1. L-Aspartate => 4-Phospho-L-aspartate. Reaction R00480 (thrA), as in step 1 of module M00527.
2. 4-Phospho-L-aspartate => L-Aspartate 4-semialdehyde. Reaction R02291 (asd), as in step 2 of module M00527.
3. L-Aspartate 4-semialdehyde => L-Homoserine. L-Homoserine + NAD+ <=> L-Aspartate 4-semialdehyde + NADH + H+ (R01773, EC 1.1.1.3). Catalysed by bifunctional aspartokinase / homoserine dehydrogenase 1: thrA. Alternatively: L-Homoserine + NADP+ <=> L-Aspartate 4-semialdehyde + NADPH + H+ (R01775, EC 1.1.1.3). Catalysed by bifunctional aspartokinase / homoserine dehydrogenase 1: thrA.
4. L-Homoserine => O-Phospho-L-homoserine. ATP + L-Homoserine <=> ADP + O-Phospho-L-homoserine (R01771, EC 2.7.1.39). Catalysed by homoserine kinase: thrB (BLBBGE_500).
5. O-Phospho-L-homoserine => L-Threonine. O-Phospho-L-homoserine + H2O <=> L-Threonine + Orthophosphate (R01466, EC 4.2.3.1). Catalysed by threonine synthase: thrC (BLBBGE_499).

Pentose phosphate pathway, non-oxidative phase, fructose-6P => ribose-5P (module M00007, complete in this genome):
1. D-Fructose 6-phosphate + D-Glyceraldehyde 3-phosphate <=> D-Erythrose 4-phosphate + D-Xylulose 5-phosphate (R01067, EC 2.2.1.1). Catalysed by transketolase: BLBBGE_403, BLBBGE_404.
2. D-Erythrose 4-phosphate + D-Fructose 6-phosphate <=> Sedoheptulose 7-phosphate + D-Glyceraldehyde 3-phosphate. Sedoheptulose 7-phosphate + D-Glyceraldehyde 3-phosphate <=> D-Erythrose 4-phosphate + D-Fructose 6-phosphate (R08575, EC 2.2.1.2). Catalysed by transaldolase: BLBBGE_213.
3. Sedoheptulose 7-phosphate + D-Glyceraldehyde 3-phosphate <=> D-Ribose 5-phosphate + D-Xylulose 5-phosphate (R01641, EC 2.2.1.1). Catalysed by transketolase: BLBBGE_403, BLBBGE_404.
4. D-Xylulose 5-phosphate <=> D-Ribulose 5-phosphate. D-Ribulose 5-phosphate <=> D-Xylulose 5-phosphate (R01529, EC 5.1.3.1). Catalysed by ribulose-phosphate 3-epimerase: rpe (BLBBGE_347).
5. D-Ribulose 5-phosphate <=> D-Ribose 5-phosphate. D-Ribose 5-phosphate <=> D-Ribulose 5-phosphate (R01056, EC 5.3.1.6). Catalysed by ribose 5-phosphate isomerase B: rpiB (BLBBGE_295).

Citrate cycle, first carbon oxidation, oxaloacetate => 2-oxoglutarate (module M00010, complete in this genome):
1. Oxaloacetate + Acetyl-CoA => Citrate. Citrate + CoA <=> Acetyl-CoA + H2O + Oxaloacetate (R00351, EC 2.3.3.1). Catalysed by citrate synthase: gltA (BLBBGE_540).
2. Citrate => Isocitrate. Citrate <=> cis-Aconitate + H2O (R01325, EC 4.2.1.3). Catalysed by aconitate hydratase: acnA (BLBBGE_017). Then: Isocitrate <=> cis-Aconitate + H2O (R01900, EC 4.2.1.3). Catalysed by aconitate hydratase: acnA. Alternatively: Citrate <=> Isocitrate (R01324, EC 4.2.1.3). Catalysed by aconitate hydratase: acnA.
3. Isocitrate => 2-Oxoglutarate. Isocitrate + NADP+ <=> Oxalosuccinate + NADPH + H+ (R01899, EC 1.1.1.42). Catalysed by isocitrate dehydrogenase: icd (BLBBGE_272). Then: Oxalosuccinate <=> 2-Oxoglutarate + CO2 (R00268, EC 1.1.1.42). Catalysed by isocitrate dehydrogenase: icd. Alternatively: Isocitrate + NADP+ <=> 2-Oxoglutarate + CO2 + NADPH + H+ (R00267, EC 1.1.1.42). Catalysed by isocitrate dehydrogenase: icd.

Cysteine biosynthesis, serine => cysteine (module M00021, complete in this genome):
1. L-Serine => O-Acetyl-L-serine. L-Serine + Acetyl-CoA <=> O-Acetyl-L-serine + CoA (R00586, EC 2.3.1.30). Catalysed by serine O-acetyltransferase: cysE (BLBBGE_276).
2. O-Acetyl-L-serine + Hydrogen sulfide => L-Cysteine. O-Acetyl-L-serine + Hydrogen sulfide <=> L-Cysteine + Acetate (R00897, EC 2.5.1.47). Catalysed by cysteine synthase: cysK (BLBBGE_277).

Valine/isoleucine biosynthesis, pyruvate => valine / 2-oxobutanoate => isoleucine (module M00019, partly present):
1. Pyruvate => (S)-2-Acetolactate. (S)-2-Acetolactate + CO2 <=> 2 Pyruvate (R00226, EC 2.2.1.6). Catalysed by acetolactate synthase I/II/III large subunit: BLBBGE_556.
2. (S)-2-Acetolactate <=> 3-Hydroxy-3-methyl-2-oxobutanoic acid (R05071, EC 1.1.1.86). Catalysed by ketol-acid reductoisomerase: ilvC (BLBBGE_554).
3. 3-Hydroxy-3-methyl-2-oxobutanoic acid => (R)-2,3-Dihydroxy-3-methylbutanoate. (R)-2,3-Dihydroxy-3-methylbutanoate + NADP+ <=> 3-Hydroxy-3-methyl-2-oxobutanoic acid + NADPH + H+ (R04440, EC 1.1.1.86). Catalysed by ketol-acid reductoisomerase: ilvC.
Alternative to steps 2-3: (S)-2-Acetolactate => (R)-2,3-Dihydroxy-3-methylbutanoate. (R)-2,3-Dihydroxy-3-methylbutanoate + NADP+ <=> (S)-2-Acetolactate + NADPH + H+ (R04439, EC 1.1.1.86). Catalysed by ketol-acid reductoisomerase: ilvC.
4. (R)-2,3-Dihydroxy-3-methylbutanoate => 3-Methyl-2-oxobutanoic acid. (R)-2,3-Dihydroxy-3-methylbutanoate <=> 3-Methyl-2-oxobutanoic acid + H2O (R04441, EC 4.2.1.9). Catalysed by dihydroxy-acid dehydratase: ilvD (BLBBGE_557).
5. 3-Methyl-2-oxobutanoic acid <=> L-Valine. L-Valine + 2-Oxoglutarate <=> 3-Methyl-2-oxobutanoic acid + L-Glutamate (R01214, EC 2.6.1.42). Catalysed by branched-chain amino acid aminotransferase: ilvE (BLBBGE_455).
6. New starting compound: 2-Oxobutanoate => (S)-2-Aceto-2-hydroxybutanoate. Pyruvate + 2-Oxobutanoate <=> (S)-2-Aceto-2-hydroxybutanoate + CO2 (R08648, EC 2.2.1.6). Catalysed by acetolactate synthase I/II/III large subunit: BLBBGE_556.
7. (S)-2-Aceto-2-hydroxybutanoate <=> (R)-3-Hydroxy-3-methyl-2-oxopentanoate (R05069, EC 1.1.1.86). Catalysed by ketol-acid reductoisomerase: ilvC.
8. (R)-3-Hydroxy-3-methyl-2-oxopentanoate => (R)-2,3-Dihydroxy-3-methylpentanoate. (R)-2,3-Dihydroxy-3-methylpentanoate + NADP+ <=> (R)-3-Hydroxy-3-methyl-2-oxopentanoate + NADPH + H+ (R05068, EC 1.1.1.86). Catalysed by ketol-acid reductoisomerase: ilvC.
9. (R)-2,3-Dihydroxy-3-methylpentanoate => (S)-3-Methyl-2-oxopentanoic acid. (R)-2,3-Dihydroxy-3-methylpentanoate <=> (S)-3-Methyl-2-oxopentanoic acid + H2O (R05070, EC 4.2.1.9). Catalysed by dihydroxy-acid dehydratase: ilvD.
10. (S)-3-Methyl-2-oxopentanoic acid <=> L-Isoleucine. L-Isoleucine + 2-Oxoglutarate <=> (S)-3-Methyl-2-oxopentanoic acid + L-Glutamate (R02199, EC 2.6.1.42). Catalysed by branched-chain amino acid aminotransferase: ilvE.

Lysine biosynthesis, succinyl-DAP pathway, aspartate => lysine (module M00016, partly present):
1. L-Aspartate => 4-Phospho-L-aspartate. Reaction R00480 (thrA), as in step 1 of module M00527.
2. 4-Phospho-L-aspartate => L-Aspartate 4-semialdehyde. Reaction R02291 (asd), as in step 2 of module M00527.
3. L-Aspartate 4-semialdehyde => (2S,4S)-4-Hydroxy-2,3,4,5-tetrahydrodipicolinate. Reaction R10147 (dapA), as in step 3 of module M00527.
4. (2S,4S)-4-Hydroxy-2,3,4,5-tetrahydrodipicolinate => 2,3,4,5-Tetrahydrodipicolinate. Reaction R04198 (dapB), as in step 4 of module M00527. Alternatively: Reaction R04199 (dapB), as in step 4 of module M00527.
5. 2,3,4,5-Tetrahydrodipicolinate => N-Succinyl-2-L-amino-6-oxoheptanedioate. Succinyl-CoA + 2,3,4,5-Tetrahydrodipicolinate + H2O <=> CoA + N-Succinyl-2-L-amino-6-oxoheptanedioate (R04365, EC 2.3.1.117). Catalysed by 2,3,4,5-tetrahydropyridine-2,6-dicarboxylate N-succinyltransferase: dapD (BLBBGE_467).
6. N-Succinyl-2-L-amino-6-oxoheptanedioate => N-Succinyl-LL-2,6-diaminoheptanedioate. N-Succinyl-LL-2,6-diaminoheptanedioate + 2-Oxoglutarate <=> N-Succinyl-2-L-amino-6-oxoheptanedioate + L-Glutamate (R04475, EC 2.6.1.17). Catalysed by acetylornithine/N-succinyldiaminopimelate aminotransferase: argD (BLBBGE_315), BLBBGE_623.
7. N-Succinyl-LL-2,6-diaminoheptanedioate => LL-2,6-Diaminoheptanedioate. Reaction R02734. No gene is listed for this step.
8. LL-2,6-Diaminoheptanedioate => meso-2,6-Diaminoheptanedioate. Reaction R02735 (dapF), as in step 6 of module M00527.
9. meso-2,6-Diaminoheptanedioate => L-Lysine. Reaction R00451 (lysA), as in step 7 of module M00527.

Methionine biosynthesis, aspartate => homoserine => methionine (module M00017, partly present):
1. L-Aspartate => 4-Phospho-L-aspartate. Reaction R00480 (thrA), as in step 1 of module M00527.
2. 4-Phospho-L-aspartate => L-Aspartate 4-semialdehyde. Reaction R02291 (asd), as in step 2 of module M00527.
3. L-Aspartate 4-semialdehyde => L-Homoserine. Reaction R01773 (thrA), as in step 3 of module M00018. Alternatively: Reaction R01775 (thrA), as in step 3 of module M00018.
4. L-Homoserine => O-Succinyl-L-homoserine. Reaction R01777. No gene is listed for this step.
5. O-Succinyl-L-homoserine => L-Cystathionine. Reaction R03260. No gene is listed for this step.
6. From the product of step 3: L-Homoserine => O-Phospho-L-homoserine. Reaction R01771 (thrB), as in step 4 of module M00018.
7. O-Phospho-L-homoserine => L-Cystathionine. Reaction R13363. No gene is listed for this step.
8. L-Cystathionine => L-Homocysteine. L-Cystathionine + H2O <=> L-Homocysteine + Ammonia + Pyruvate (R01286, EC 4.4.1.13). Catalysed by cysteine-S-conjugate beta-lyase: metBC (BLBBGE_568).
9. L-Homocysteine => L-Methionine. 5-Methyltetrahydropteroyltri-L-glutamate + L-Homocysteine <=> Tetrahydropteroyltri-L-glutamate + L-Methionine (R04405, EC 2.1.1.14). Catalysed by 5-methyltetrahydropteroyltriglutamate--homocysteine methyltransferase: metE (BLBBGE_114).

Arginine biosynthesis, glutamate => acetylcitrulline => arginine (module M00845, partly present):
1. L-Glutamate => N-Acetyl-L-glutamate. Reaction R00259. No gene is listed for this step.
2. N-Acetyl-L-glutamate => N-Acetyl-L-glutamate 5-phosphate. ATP + N-Acetyl-L-glutamate <=> ADP + N-Acetyl-L-glutamate 5-phosphate (R02649, EC 2.7.2.8). Catalysed by acetylglutamate kinase: argB (BLBBGE_319).
3. N-Acetyl-L-glutamate 5-phosphate => N-Acetyl-L-glutamate 5-semialdehyde. N-Acetyl-L-glutamate 5-semialdehyde + Orthophosphate + NADP+ <=> N-Acetyl-L-glutamate 5-phosphate + NADPH + H+ (R03443, EC 1.2.1.38). Catalysed by N-acetyl-gamma-glutamyl-phosphate reductase: argC (BLBBGE_314).
4. N-Acetyl-L-glutamate 5-semialdehyde => N-Acetylornithine. N-Acetylornithine + 2-Oxoglutarate <=> N-Acetyl-L-glutamate 5-semialdehyde + L-Glutamate (R02283, EC 2.6.1.11). Catalysed by acetylornithine/N-succinyldiaminopimelate aminotransferase: argD, BLBBGE_623.
5. N-Acetylornithine + Carbamoyl phosphate => N-Acetyl-L-citrulline. Reaction R07245. No gene is listed for this step.
6. N-Acetyl-L-citrulline => L-Citrulline. N-Acetyl-L-citrulline + H2O <=> Acetate + L-Citrulline (R09107, EC 3.5.1.16). Catalysed by acetylornithine deacetylase: BLBBGE_320.
7. L-Citrulline + L-Aspartate => N-(L-Arginino)succinate. ATP + L-Citrulline + L-Aspartate <=> AMP + Diphosphate + N-(L-Arginino)succinate (R01954, EC 6.3.4.5). Catalysed by argininosuccinate synthase: BLBBGE_313.
8. N-(L-Arginino)succinate => L-Arginine + Fumarate. N-(L-Arginino)succinate <=> Fumarate + L-Arginine (R01086, EC 4.3.2.1). Catalysed by argininosuccinate lyase: argH (BLBBGE_364).

Shikimate pathway, phosphoenolpyruvate + erythrose-4P => chorismate (module M00022, partly present):
1. Phosphoenolpyruvate + D-Erythrose 4-phosphate => 2-Dehydro-3-deoxy-D-arabino-heptonate 7-phosphate. Reaction R01826. No gene is listed for this step.
2. 2-Dehydro-3-deoxy-D-arabino-heptonate 7-phosphate => 3-Dehydroquinate. 2-Dehydro-3-deoxy-D-arabino-heptonate 7-phosphate <=> 3-Dehydroquinate + Orthophosphate (R03083, EC 4.2.3.4). Catalysed by 3-dehydroquinate synthase: aroB (BLBBGE_493).
3. 3-Dehydroquinate => 3-Dehydroshikimate. 3-Dehydroquinate <=> 3-Dehydroshikimate + H2O (R03084, EC 4.2.1.10). Catalysed by 3-dehydroquinate dehydratase II: aroD (BLBBGE_083).
4. 3-Dehydroshikimate => Shikimate. Reaction R02413. No gene is listed for this step.
5. Shikimate => Shikimate 3-phosphate. ATP + Shikimate <=> ADP + Shikimate 3-phosphate (R02412, EC 2.7.1.71). Catalysed by shikimate kinase: aroK (BLBBGE_430).
6. Shikimate 3-phosphate => 5-O-(1-Carboxyvinyl)-3-phosphoshikimate. Phosphoenolpyruvate + Shikimate 3-phosphate <=> Orthophosphate + 5-O-(1-Carboxyvinyl)-3-phosphoshikimate (R03460, EC 2.5.1.19). Catalysed by 3-phosphoshikimate 1-carboxyvinyltransferase: aroA (BLBBGE_406).
7. 5-O-(1-Carboxyvinyl)-3-phosphoshikimate => Chorismate. 5-O-(1-Carboxyvinyl)-3-phosphoshikimate <=> Chorismate + Orthophosphate (R01714, EC 4.2.3.5). Catalysed by chorismate synthase: aroC (BLBBGE_185).

Glycolysis, core module involving three-carbon compounds (module M00002, partly present):
1. Glycerone phosphate <=> D-Glyceraldehyde 3-phosphate. D-Glyceraldehyde 3-phosphate <=> Glycerone phosphate (R01015, EC 5.3.1.1). Catalysed by triosephosphate isomerase (TIM): tpiA (BLBBGE_104).
2. D-Glyceraldehyde 3-phosphate <=> 3-Phospho-D-glyceroyl phosphate. D-Glyceraldehyde 3-phosphate + Orthophosphate + NAD+ <=> 3-Phospho-D-glyceroyl phosphate + NADH + H+ (R01061, EC 1.2.1.12). Catalysed by glyceraldehyde 3-phosphate dehydrogenase (phosphorylating): gapA (BLBBGE_043).
3. 3-Phospho-D-glyceroyl phosphate <=> 3-Phospho-D-glycerate. ATP + 3-Phospho-D-glycerate <=> ADP + 3-Phospho-D-glyceroyl phosphate (R01512, EC 2.7.2.3). Catalysed by phosphoglycerate kinase: pgk (BLBBGE_294).
4. 3-Phospho-D-glycerate <=> 2-Phospho-D-glycerate. 2-Phospho-D-glycerate <=> 3-Phospho-D-glycerate (R01518, EC 5.4.2.12). Catalysed by 2,3-bisphosphoglycerate-independent phosphoglycerate mutase: gpmA (BLBBGE_231).
5. 2-Phospho-D-glycerate <=> Phosphoenolpyruvate. 2-Phospho-D-glycerate <=> Phosphoenolpyruvate + H2O (R00658, EC 4.2.1.11). Catalysed by enolase 1/2/3: eno (BLBBGE_264).
6. Phosphoenolpyruvate => Pyruvate. Reaction R00200. No gene is listed for this step.

Phenylalanine biosynthesis, chorismate => phenylpyruvate => phenylalanine (module M00024, partly present):
1. Chorismate <=> Prephenate (R01715, EC 5.4.99.5). Catalysed by chorismate mutase: BLBBGE_344.
2. Prephenate => Phenylpyruvate. Prephenate <=> Phenylpyruvate + H2O + CO2 (R01373, EC 4.2.1.51). Catalysed by prephenate dehydratase: pheA (BLBBGE_341).
3. Phenylpyruvate => L-Phenylalanine. L-Phenylalanine + 2-Oxoglutarate <=> Phenylpyruvate + L-Glutamate (R00694, EC 2.6.1.1, 2.6.1.9). Catalysed by aspartate aminotransferase: aspC (BLBBGE_355); histidinol-phosphate aminotransferase: hisC.

Tyrosine biosynthesis, chorismate => HPP => tyrosine (module M00025, partly present):
1. Chorismate => Prephenate. Reaction R01715 (BLBBGE_344), as in step 1 of module M00024.
2. Prephenate => 3-(4-Hydroxyphenyl)pyruvate. Prephenate + NAD+ <=> 3-(4-Hydroxyphenyl)pyruvate + CO2 + NADH + H+ (R01728, EC 1.3.1.12). Catalysed by prephenate dehydrogenase: tyrA (BLBBGE_343).
3. 3-(4-Hydroxyphenyl)pyruvate => L-Tyrosine. L-Tyrosine + 2-Oxoglutarate <=> 3-(4-Hydroxyphenyl)pyruvate + L-Glutamate (R00734, EC 2.6.1.1, 2.6.1.9). Catalysed by aspartate aminotransferase: aspC; histidinol-phosphate aminotransferase: hisC.

Isoleucine biosynthesis, pyruvate => 2-oxobutanoate (module M00535, partly present):
1. Pyruvate => (R)-2-Methylmalate. Reaction R07399. No gene is listed for this step.
2. (R)-2-Methylmalate => 2-Methylmaleate. (R)-2-Methylmalate <=> 2-Methylmaleate + H2O (R03896, EC 4.2.1.35). Catalysed by 3-isopropylmalate/(R)-2-methylmalate dehydratase large subunit: leuB (BLBBGE_068); 3-isopropylmalate/(R)-2-methylmalate dehydratase small subunit: leuC (BLBBGE_069).
3. 2-Methylmaleate => D-erythro-3-Methylmalate. 2-Methylmaleate + H2O <=> D-erythro-3-Methylmalate (R03898, EC 4.2.1.35). Catalysed by 3-isopropylmalate/(R)-2-methylmalate dehydratase large subunit: leuB; 3-isopropylmalate/(R)-2-methylmalate dehydratase small subunit: leuC.
4. D-erythro-3-Methylmalate => 2-Oxobutanoate. 2-Oxobutanoate + CO2 + NADH + H+ <=> D-erythro-3-Methylmalate + NAD+ (R00994, EC 1.1.1.85). Catalysed by 3-isopropylmalate dehydrogenase: leuD (BLBBGE_070).

Serine biosynthesis, glycerate-3P => serine (module M00020, partly present):
1. 3-Phospho-D-glycerate <=> 3-Phosphonooxypyruvate. 3-Phospho-D-glycerate + NAD+ <=> 3-Phosphonooxypyruvate + NADH + H+ (R01513, EC 1.1.1.95). Catalysed by D-3-phosphoglycerate dehydrogenase / 2-oxoglutarate reductase: serA (BLBBGE_283).
2. 3-Phosphonooxypyruvate <=> O-Phospho-L-serine. O-Phospho-L-serine + 2-Oxoglutarate <=> 3-Phosphonooxypyruvate + L-Glutamate (R04173, EC 2.6.1.52). Catalysed by phosphoserine aminotransferase: serC (BLBBGE_428).
3. O-Phospho-L-serine => L-Serine. Reaction R00582. No gene is listed for this step.

Further reactions:
L-Threonine => 2-Oxobutanoate. L-Threonine <=> 2-Oxobutanoate + Ammonia (R00996, EC 4.3.1.19). Catalysed by threonine dehydratase: ilvA (BLBBGE_553).
L-Methionine => S-Adenosyl-L-methionine. Orthophosphate + Diphosphate + S-Adenosyl-L-methionine <=> ATP + L-Methionine + H2O (R00177, EC 2.5.1.6). Catalysed by S-adenosylmethionine synthetase: metK (BLBBGE_345).
N-Acetylornithine => L-Ornithine. N-Acetylornithine + H2O <=> Acetate + L-Ornithine (R00669, EC 3.5.1.16). Catalysed by acetylornithine deacetylase: BLBBGE_320.
D-Fructose 1,6-bisphosphate <=> D-Glyceraldehyde 3-phosphate. D-Fructose 1,6-bisphosphate <=> Glycerone phosphate + D-Glyceraldehyde 3-phosphate (R01068, EC 4.1.2.13). Catalysed by fructose-bisphosphate aldolase, class II: fba (BLBBGE_476).
L-Arogenate => L-Phenylalanine. L-Arogenate <=> L-Phenylalanine + H2O + CO2 (R00691, EC 4.2.1.51). Catalysed by prephenate dehydratase: pheA.
D-Ribose 5-phosphate => 5-Phospho-alpha-D-ribose 1-diphosphate. ATP + D-Ribose 5-phosphate <=> AMP + 5-Phospho-alpha-D-ribose 1-diphosphate (R01049, EC 2.7.6.1). Catalysed by ribose-phosphate pyrophosphokinase: prsA (BLBBGE_497).
3-Methyl-2-oxobutanoic acid => alpha-Isopropylmalate. alpha-Isopropylmalate + CoA <=> Acetyl-CoA + 3-Methyl-2-oxobutanoic acid + H2O (R01213, EC 2.3.3.13). Catalysed by 2-isopropylmalate synthase: leuA (BLBBGE_067).
alpha-Isopropylmalate => (2R,3S)-3-Isopropylmalate. (2R,3S)-3-Isopropylmalate <=> alpha-Isopropylmalate (R10170, EC 4.2.1.33). Catalysed by 3-isopropylmalate/(R)-2-methylmalate dehydratase large subunit: leuB; 3-isopropylmalate/(R)-2-methylmalate dehydratase small subunit: leuC.
(2R,3S)-3-Isopropylmalate => 4-Methyl-2-oxopentanoate. (2R,3S)-3-Isopropylmalate + NAD+ <=> 4-Methyl-2-oxopentanoate + CO2 + NADH + H+ (R10052, EC 1.1.1.85). Catalysed by 3-isopropylmalate dehydrogenase: leuD.
L-Aspartate <=> Oxaloacetate. L-Aspartate + 2-Oxoglutarate <=> Oxaloacetate + L-Glutamate (R00355, EC 2.6.1.1). Catalysed by aspartate aminotransferase: aspC.
L-Serine => Pyruvate. L-Serine <=> Pyruvate + Ammonia (R00220, EC 4.3.1.19). Catalysed by threonine dehydratase: ilvA.
O-Phospho-L-serine => L-Cysteine. O-Phospho-L-serine + Hydrogen sulfide <=> L-Cysteine + Orthophosphate (R07274, EC 2.5.1.47). Catalysed by cysteine synthase: cysK.
L-Histidinol => L-Histidine. L-Histidinol + 2 NAD+ + H2O <=> L-Histidine + 2 NADH + 2 H+ (R01158, EC 1.1.1.23). Catalysed by histidinol dehydrogenase: hisD.
L-Leucine <=> 4-Methyl-2-oxopentanoate. L-Leucine + 2-Oxoglutarate <=> 4-Methyl-2-oxopentanoate + L-Glutamate (R01090, EC 2.6.1.42). Catalysed by branched-chain amino acid aminotransferase: ilvE.

Modules complete in this genome:
Lysine biosynthesis, DAP aminotransferase pathway, aspartate => lysine (M00527)
Cysteine biosynthesis, serine => cysteine (M00021)
Tryptophan biosynthesis, chorismate => tryptophan (M00023)
Histidine biosynthesis, PRPP => histidine (M00026)
Citrate cycle, first carbon oxidation, oxaloacetate => 2-oxoglutarate (M00010)
PRPP biosynthesis, ribose-5P => PRPP (M00005)
Pentose phosphate pathway, non-oxidative phase, fructose-6P => ribose-5P (M00007)
Threonine biosynthesis, aspartate => homoserine => threonine (M00018)
Leucine biosynthesis, 2-oxoisovalerate => 2-oxoisocaproate (M00432)
